Reactions with no subsystem in an organism or community that the file does not name
Subsystem of iJL208 with inactive CHTNDAe (jclachance/iJL208), a genome-scale metabolic model of an organism or community that the file does not name. It holds 13 reactions and 4 genes.

1. Mannose-1-phosphate guanylyltransferase (GDP) (MAN1PT2), EC 2.7.7.22
   GTP + H+ + D-Mannose 1-phosphate => GDP-D-mannose + Phosphate  (cytosol)
   Genes: Mfl278

2. Biomass objective function (BIOMASS_step1_c)
   0.501149 L-Alanyl-tRNA(Ala) + 0.10969 L-Arginyl-tRNA(Arg) + 0.237151 L-Asparaginyl-tRNA(Asn) + 0.215942 L-Aspartyl-tRNA(Asp) + 0.264309 ATP + 0.100758 CTP + 0.0225456 L-Cysteinyl-tRNA(Cys) + 0.0181164 dATP + 0.00726675 dCTP + 0.00638056 dGTP + 0.018655 dTTP + 0.286069 L-Glutamyl-tRNA(Glu) + 0.524201 Glycyl-tRNA(Gly) + 0.116568 GTP + 0.0462917 L-Histidyl-tRNA(His) + 0.349182 L-Isoleucyl-tRNA(Ile) + 0.33252 L-Leucyl-tRNA(Leu) + 0.373455 L-Lysine-tRNA (Lys) + 0.0884883 L-Methionyl-tRNA (Met) + 0.11983 L-Phenylalanyl-tRNA(Phe) + 0.137718 L-Prolyl-tRNA(Pro) + 0.303266 L-Seryl-tRNA(Ser) + 0.266496 L-Threonyl-tRNA(Thr) + 0.0167442 L-Tryptophanyl-tRNA(Trp) + 0.0821225 L-Tyrosyl-tRNA(Tyr) + 0.211314 UTP + 0.331687 L-Valyl-tRNA(Val) => 0.692949 Diphosphate + 0.501149 tRNA(Ala) + 0.10969 tRNA(Arg) + 0.237151 tRNA(Asn) + 0.215942 tRNA(Asp) + 0.0225456 tRNA(Cys) + 0.286069 tRNA (Glu) + 0.524201 tRNA(Gly) + 0.0462917 tRNA(His) + 0.349182 tRNA(Ile) + 0.33252 tRNA(Leu) + 0.373455 tRNA(Lys) + 0.0884883 tRNA(Met) + 0.11983 tRNA(Phe) + 0.137718 tRNA(Pro) + 0.303266 tRNA(Ser) + 0.266496 tRNA(Thr) + 0.0167442 tRNA(Trp) + 0.0821225 tRNA(Tyr) + 0.331687 tRNA(Val)  (cytosol) Closed in the default model.

3. Biomass objective function (BIOMASS_step3_c)
   0.001 acyl carrier protein [cytosol] + 0.00856101 Capsular polysaccharide Mesoplasma florum [extracellular space] + 0.00641475 Adenosine [cytosol] + 0.503254 L-Alanyl-tRNA(Ala) [cytosol] + 0.00429167 S-Adenosyl-L-methionine [cytosol] + 0.105606 L-Arginyl-tRNA(Arg) [cytosol] + 0.233625 L-Asparaginyl-tRNA(Asn) [cytosol] + 0.218232 L-Aspartyl-tRNA(Asp) [cytosol] + 17.4205 ATP [cytosol] + 0.022683 Calcium [cytosol] + 0.0256421 Chloride [cytosol] + 0.0154258 Co2+ [cytosol] + 0.100758 CTP [cytosol] + 0.0217613 L-Cysteinyl-tRNA(Cys) [cytosol] + 0.00704839 Cytidine [cytosol] + 0.0181164 dATP [cytosol] + 0.00726675 dCTP [cytosol] + 0.00638056 dGTP [cytosol] + 0.018655 dTTP [cytosol] + 0.111052 L-Glutaminyl-tRNA(Gln) [cytosol] + 0.28481 L-Glutamyl-tRNA(Glu) [cytosol] + 0.537309 Glycyl-tRNA(Gly) [cytosol] + 0.116568 GTP [cytosol] + 17.4205 H2O [cytosol] + 0.0452287 L-Histidyl-tRNA(His) [cytosol] + 0.350437 L-Isoleucyl-tRNA(Ile) [cytosol] + 0.0232514 potassium [cytosol] + 0.333449 L-Leucyl-tRNA(Leu) [cytosol] + 0.372061 L-Lysine-tRNA (Lys) [cytosol] + 0.0880795 L-Methionyl-tRNA (Met) [cytosol] + 0.0374035 magnesium [cytosol] + 0.00376415 5,10-Methylenetetrahydrofolate [cytosol] + 0.0165476 Mn2+ [cytosol] + 0.00568403 Molybdate [cytosol] + 0.0395433 Sodium [cytosol] + 0.01 NAD+ [cytosol] + 0.01 NADH [cytosol] + 0.01 NADP+ [cytosol] + 0.01 NADPH [cytosol] + 0.0503974 Ammonium [cytosol] + 0.0154888 Nickel [cytosol] + 0.115802 Phosphatidylcholine [cytosol] + 0.106888 Phosphatidylglycerophosphate [cytosol] + 0.120214 L-Phenylalanyl-tRNA(Phe) [cytosol] + 0.136685 L-Prolyl-tRNA(Pro) [cytosol] + 0.0190123 Putrescine [cytosol] + 0.0534628 Sulfur [cytosol] + 0.309832 L-Seryl-tRNA(Ser) [cytosol] + 0.0115619 Spermidine [cytosol] + 0.266609 L-Threonyl-tRNA(Thr) [cytosol] + 0.0177555 L-Tryptophanyl-tRNA(Trp) [cytosol] + 0.0814622 L-Tyrosyl-tRNA(Tyr) [cytosol] + 0.211314 UTP [cytosol] + 0.330417 L-Valyl-tRNA(Val) [cytosol] + 0.0138986 Zinc [cytosol] <=> 17.4205 ADP [cytosol] + 0.111052 L-Glutamyl-tRNA(Gln) [cytosol] + 17.4205 H+ [cytosol] + 17.4205 Phosphate [cytosol] + 0.0504187 Diphosphate [cytosol] + 0.503254 tRNA(Ala) [cytosol] + 0.105606 tRNA(Arg) [cytosol] + 0.233625 tRNA(Asn) [cytosol] + 0.218232 tRNA(Asp) [cytosol] + 0.0217613 tRNA(Cys) [cytosol] + 0.28481 tRNA (Glu) [cytosol] + 0.537309 tRNA(Gly) [cytosol] + 0.0452287 tRNA(His) [cytosol] + 0.350437 tRNA(Ile) [cytosol] + 0.333449 tRNA(Leu) [cytosol] + 0.372061 tRNA(Lys) [cytosol] + 0.0880795 tRNA(Met) [cytosol] + 0.120214 tRNA(Phe) [cytosol] + 0.136685 tRNA(Pro) [cytosol] + 0.309832 tRNA(Ser) [cytosol] + 0.266609 tRNA(Thr) [cytosol] + 0.0177555 tRNA(Trp) [cytosol] + 0.0814622 tRNA(Tyr) [cytosol] + 0.330417 tRNA(Val) [cytosol]

4. Biomass objective function (BIOMASS_step2_c)
   0.501149 L-Alanyl-tRNA(Ala) + 0.10969 L-Arginyl-tRNA(Arg) + 0.237151 L-Asparaginyl-tRNA(Asn) + 0.215942 L-Aspartyl-tRNA(Asp) + 5.26431 ATP + 0.022683 Calcium + 0.0256421 Chloride + 0.0154258 Co2+ + 0.100758 CTP + 0.0225456 L-Cysteinyl-tRNA(Cys) + 0.0181164 dATP + 0.00726675 dCTP + 0.00638056 dGTP + 0.018655 dTTP + 0.286069 L-Glutamyl-tRNA(Glu) + 0.524201 Glycyl-tRNA(Gly) + 0.116568 GTP + 5 H2O + 0.0462917 L-Histidyl-tRNA(His) + 0.349182 L-Isoleucyl-tRNA(Ile) + 0.0232514 potassium + 0.33252 L-Leucyl-tRNA(Leu) + 0.373455 L-Lysine-tRNA (Lys) + 0.0884883 L-Methionyl-tRNA (Met) + 0.0374035 magnesium + 0.0165476 Mn2+ + 0.00568403 Molybdate + 0.0395433 Sodium + 0.01 NAD+ + 0.01 NADH + 0.01 NADP+ + 0.01 NADPH + 0.0503974 Ammonium + 0.0154888 Nickel + 0.11983 L-Phenylalanyl-tRNA(Phe) + 0.137718 L-Prolyl-tRNA(Pro) + 0.303266 L-Seryl-tRNA(Ser) + 0.266496 L-Threonyl-tRNA(Thr) + 0.0167442 L-Tryptophanyl-tRNA(Trp) + 0.0821225 L-Tyrosyl-tRNA(Tyr) + 0.211314 UTP + 0.331687 L-Valyl-tRNA(Val) + 0.0138986 Zinc => 5 ADP + 5 H+ + 5 Phosphate + 0.0504187 Diphosphate + 0.501149 tRNA(Ala) + 0.10969 tRNA(Arg) + 0.237151 tRNA(Asn) + 0.215942 tRNA(Asp) + 0.0225456 tRNA(Cys) + 0.286069 tRNA (Glu) + 0.524201 tRNA(Gly) + 0.0462917 tRNA(His) + 0.349182 tRNA(Ile) + 0.33252 tRNA(Leu) + 0.373455 tRNA(Lys) + 0.0884883 tRNA(Met) + 0.11983 tRNA(Phe) + 0.137718 tRNA(Pro) + 0.303266 tRNA(Ser) + 0.266496 tRNA(Thr) + 0.0167442 tRNA(Trp) + 0.0821225 tRNA(Tyr) + 0.331687 tRNA(Val)  (cytosol)

5. Phosphogluconate dehydrogenase (GND), EC 1.1.1.351, 1.1.1.44
   6-Phospho-D-gluconate + NADP+ <=> CO2 + NADPH + D-Ribulose 5-phosphate  (cytosol)

6. Transaldolase (TALA), EC 2.2.1.2
   Glyceraldehyde 3-phosphate + Sedoheptulose 7-phosphate <=> D-Erythrose 4-phosphate + D-Fructose 6-phosphate  (cytosol)

7. Mannose-6-phosphate isomerase (MAN6PI), EC 5.3.1.8
   D-Mannose 6-phosphate <=> D-Fructose 6-phosphate  (cytosol)
   Genes: pgi

8. NADH oxidase H2O forming (NOX2)
   2 H+ + 2 NADH + O2 <=> 2 H2O + 2 NAD+  (cytosol)
   Genes: nox

9. Maltose transport via PEP:Pyr PTS (MALTpts)
   Maltose [extracellular space] + Phosphoenolpyruvate [cytosol] => Maltose 6'-phosphate [cytosol] + Pyruvate [cytosol]

10. Maltose 6 phosphate glucosidase (MAL6PG), EC 3.2.1.122
   H2O + Maltose 6'-phosphate => D-Glucose 6-phosphate + D-Glucose  (cytosol)
   Genes: Mfl499

11. Glucose 6-phosphate dehydrogenase (G6PDH2r), EC 1.1.1.363, 1.1.1.49
   D-Glucose 6-phosphate + NADP+ <=> 6-phospho-D-glucono-1,5-lactone + H+ + NADPH  (cytosol)

12. Dihydroxyacetone phosphate phosphatase (spontaneous) (DHA_SP)
   Dihydroxyacetone phosphate => Dihydroxyacetone  (cytosol)

13. Transport of nicotinate (NACHORCTL3le)
   H+ [extracellular space] + Nicotinate [extracellular space] <=> H+ [cytosol] + Nicotinate [cytosol]

Genes: Mfl278, nox, Mfl499, pgi